Butanoate metabolism in an organism or community that the file does not name
Subsystem of Halopseudomonas (zimmermann-kogadeeva-group/Practical_Metabolic_modelling), a genome-scale metabolic model of an organism or community that the file does not name. It holds 11 reactions and 15 genes.
The model file names no subsystems; reactions are grouped by the subsystem or pathway that their identifiers have in BiGG, VMH, KEGG or MetaCyc, so a group may be only a fragment of its pathway.

1. 3-HYDROXYBUTYRATE-DEHYDROGENASE-RXN, EC 1.1.1.30
   (R)-3-Hydroxybutanoate + NAD+ ⇌ Acetoacetate + H+ + NADH  (cytosol)
   Genes: FOUD01000001_1_187 or FOUD01000001_1_196 or FOUD01000011_1_110
   Rhea 20521, 20522; KEGG R01361; MetaNetX MNXR96232

2. Butanol synthase, EC 1.1.1.-
   Butanal + H+ + NADH ⇌ 1-Butanol + NAD+  (cytosol)
   Genes: FOUD01000003_1_162 or FOUD01000005_1_171 or FOUD01000013_1_25 or FOUD01000021_1_12
   Rhea 33199, 33200; KEGG R03544; MetaNetX MNXR95728

3. Butanol synthase (NADPH), EC 1.1.1.-, 1.1.1.1, 1.1.1.188, 1.1.1.2, 1.1.1.21
   Butanal + H+ + NADPH → 1-Butanol + NADP+  (cytosol)
   Genes: FOUD01000008_1_110
   KEGG R03545; MetaNetX MNXR95729

4. 3-Hydroxybutanoyl-CoA:NADP+ oxidoreductase, EC 1.1.1.157, 1.1.1.35
   Acetoacetyl-CoA + H+ + NADPH ⇌ (S)-3-Hydroxybutanoyl-CoA + NADP+  (cytosol)
   Genes: FOUD01000008_1_40
   Rhea 16197, 16198; KEGG R01976; MetaNetX MNXR100565

5. HCO3 equilibration reaction, EC 4.2.1.1
   CO2 + H2O ⇌ H+ + Bicarbonate  (cytosol)
   Genes: FOUD01000003_1_8 (can also be spontaneous)
   Rhea 10748, 10749; KEGG R00132, R10092; MetaNetX MNXR100482

6. HMGL_2
   Hydroxymethylglutaryl CoA → Acetoacetate + Acetyl-CoA  (cytosol)
   Genes: FOUD01000001_1_177 or FOUD01000001_1_21 or FOUD01000033_1_9

7. AAAN
   Acetaldehyde + Acetyl-CoA + H+ + NADH ⇌ S-acetoin + CoA + NAD+  (cytosol)

8. Acetoin dehydrogenase, EC 1.1.1.303
   R Acetoin + NAD+ → Diacetyl + H+ + NADH  (cytosol)
   Genes: FOUD01000003_1_153 or FOUD01000003_1_162
   Rhea 22900, 22901; KEGG R02855; MetaNetX MNXR95419

9. ACTD_1
   Diacetyl + NADH + H+ → R Acetoin + NAD+  (cytosol)
   Genes: FOUD01000007_1_81

10. Acetoin dehydrogenase
   R Acetoin + NADP+ → Diacetyl + H+ + NADPH  (cytosol)
   Genes: FOUD01000003_1_153
   KEGG R02856; MetaNetX MNXR95421

11. SAOR
   Diacetyl + NADH + H+ → S-acetoin + NAD+  (cytosol)
   Genes: FOUD01000007_1_81

Genes: FOUD01000003_1_153, FOUD01000003_1_162, FOUD01000007_1_81, FOUD01000001_1_187, FOUD01000001_1_196, FOUD01000011_1_110, FOUD01000005_1_171, FOUD01000013_1_25, FOUD01000021_1_12, FOUD01000008_1_110, FOUD01000008_1_40, FOUD01000003_1_8, FOUD01000001_1_177, FOUD01000001_1_21, FOUD01000033_1_9